A KEGG organism pathway
Organism: Prochlorococcus marinus MIT 9211 (Prokaryotes > Bacteria > Cyanobacteriota > Prochlorococcus)
Derived from the reference map by orthology, which does not show that the pathway is active here.

## Reaction sequence 1
(1) L-Serine <=> O-Acetyl-L-serine. L-Serine + Acetyl-CoA <=> O-Acetyl-L-serine + CoA (R00586, EC 2.3.1.30). Catalysed by serine O-acetyltransferase: cysE (P9211_17661).
(2) O-Acetyl-L-serine + Hydrogen sulfide => L-Cysteine. O-Acetyl-L-serine + Hydrogen sulfide <=> L-Cysteine + Acetate (R00897, EC 2.5.1.47). Catalysed by cysteine synthase: P9211_01381, P9211_04051.

## Reaction sequence 2 (genes listed for only part of it)
(1) L-Aspartate => 4-Phospho-L-aspartate. ATP + L-Aspartate <=> ADP + 4-Phospho-L-aspartate (R00480, EC 2.7.2.4). Catalysed by aspartate kinase: lysC (P9211_17741).
(2) 4-Phospho-L-aspartate => L-Aspartate 4-semialdehyde. L-Aspartate 4-semialdehyde + Orthophosphate + NADP+ <=> 4-Phospho-L-aspartate + NADPH + H+ (R02291, EC 1.2.1.11). Catalysed by aspartate-semialdehyde dehydrogenase: asd (P9211_17801).
(3) L-Aspartate 4-semialdehyde <=> L-Homoserine. L-Homoserine + NAD+ <=> L-Aspartate 4-semialdehyde + NADH + H+ (R01773, EC 1.1.1.3). Catalysed by homoserine dehydrogenase: thrA (P9211_11401). Alternatively: L-Homoserine + NADP+ <=> L-Aspartate 4-semialdehyde + NADPH + H+ (R01775, EC 1.1.1.3). Catalysed by homoserine dehydrogenase: thrA.
(4) L-Homoserine <=> O-Succinyl-L-homoserine. Succinyl-CoA + L-Homoserine <=> CoA + O-Succinyl-L-homoserine (R01777, EC 2.3.1.46). Catalysed by homoserine O-succinyltransferase/O-acetyltransferase: metA (P9211_07521).
(5) O-Succinyl-L-homoserine => L-Cystathionine. O-Succinyl-L-homoserine + L-Cysteine <=> L-Cystathionine + Succinate (R03260, EC 2.5.1.48). Catalysed by cystathionine gamma-synthase: metB (P9211_04071), P9211_04061.
(6) From the product of step 3: L-Homoserine => O-Phospho-L-homoserine. ATP + L-Homoserine <=> ADP + O-Phospho-L-homoserine (R01771, EC 2.7.1.39). Catalysed by homoserine kinase: thrB (P9211_10551).
(7) O-Phospho-L-homoserine => L-Cystathionine. Reaction R13363. No gene is listed for this step.
(8) L-Cystathionine => L-Homocysteine. Reaction R01286. No gene is listed for this step.
(9) L-Homocysteine => L-Methionine. 5-Methyltetrahydrofolate + L-Homocysteine <=> Tetrahydrofolate + L-Methionine (R00946, EC 2.1.1.13). Catalysed by 5-methyltetrahydrofolate--homocysteine methyltransferase: metH (P9211_08871).

## Reaction sequence 3 (genes listed for only part of it)
(1) L-Methionine => S-Adenosyl-L-methionine. Orthophosphate + Diphosphate + S-Adenosyl-L-methionine <=> ATP + L-Methionine + H2O (R00177, EC 2.5.1.6). Catalysed by S-adenosylmethionine synthetase: metK (P9211_03451).
(2) S-Adenosyl-L-methionine => S-Adenosyl-L-homocysteine. Reaction R04858. No gene is listed for this step.
(3) S-Adenosyl-L-homocysteine => L-Homocysteine. S-Adenosyl-L-homocysteine + H2O <=> Adenosine + L-Homocysteine (R00192, EC 3.13.2.1). Catalysed by adenosylhomocysteinase: sam1 (P9211_17511).
(4) L-Serine + L-Homocysteine => L-Cystathionine. Reaction R01290. No gene is listed for this step.

## Further reactions
S-Adenosyl-L-methionine => S-Adenosylmethioninamine. S-Adenosyl-L-methionine + H+ <=> S-Adenosylmethioninamine + CO2 (R00178, EC 4.1.1.50). Catalysed by S-adenosylmethionine decarboxylase: P9211_16921.
S-Adenosylmethioninamine => 5'-Methylthioadenosine. S-Adenosylmethioninamine + Putrescine <=> 5'-Methylthioadenosine + Spermidine (R01920, EC 2.5.1.16). Catalysed by spermidine synthase: speE (P9211_18161).
5'-Methylthioadenosine => S-Methyl-5-thio-D-ribose 1-phosphate. 5'-Methylthioadenosine + Orthophosphate <=> Adenine + S-Methyl-5-thio-D-ribose 1-phosphate (R01402, EC 2.4.2.28). Catalysed by 5'-methylthioadenosine phosphorylase: P9211_03271; purine-nucleoside/S-methyl-5'-thioadenosine phosphorylase / adenosine deaminase: P9211_05311.
Methanethiol => L-Methionine. O-Acetyl-L-homoserine + Methanethiol <=> L-Methionine + Acetate (R00651, EC 2.5.1.49). Catalysed by O-acetylhomoserine (thiol)-lyase: met17 (P9211_07511).
L-Homoserine => O-Acetyl-L-homoserine. Acetyl-CoA + L-Homoserine <=> CoA + O-Acetyl-L-homoserine (R01776, EC 2.3.1.31). Catalysed by homoserine O-succinyltransferase/O-acetyltransferase: metA.
O-Acetyl-L-homoserine => L-Homocysteine. O-Acetyl-L-homoserine + Hydrogen sulfide <=> L-Homocysteine + Acetate (R01287, EC 2.5.1.49). Catalysed by O-acetylhomoserine (thiol)-lyase: met17.
O-Acetyl-L-homoserine => L-Homocysteine. O-Acetyl-L-homoserine + Thiosulfate + Thioredoxin + H+ <=> L-Homocysteine + Sulfite + Thioredoxin disulfide + Acetate (R02026). Catalysed by cystathionine gamma-synthase: metB, P9211_04061; O-acetylhomoserine (thiol)-lyase: met17.
O-Acetyl-L-homoserine => L-Cystathionine. O-Acetyl-L-homoserine + L-Cysteine <=> L-Cystathionine + Acetate (R03217, EC 2.5.1.48). Catalysed by cystathionine gamma-synthase: metB, P9211_04061.
O-Succinyl-L-homoserine => 2-Oxobutanoate. O-Succinyl-L-homoserine + H2O <=> 2-Oxobutanoate + Succinate + Ammonia (R00999, EC 2.5.1.48). Catalysed by cystathionine gamma-synthase: metB, P9211_04061.
2-Oxobutanoate <=> (S)-2-Aminobutanoate. (S)-2-Aminobutanoate + 2-Oxoglutarate <=> 2-Oxobutanoate + L-Glutamate (R10991, EC 2.6.1.42). Catalysed by branched-chain amino acid aminotransferase: ilvE (P9211_08861), P9211_18261.
gamma-L-Glutamyl-L-2-aminobutyrate => Ophthalmate. ATP + gamma-L-Glutamyl-L-2-aminobutyrate + Glycine <=> ADP + Orthophosphate + Ophthalmate (R10994, EC 6.3.2.3). Catalysed by glutathione synthase: gshB (P9211_01961).
O-Succinyl-L-homoserine => L-Homocysteine. O-Succinyl-L-homoserine + Hydrogen sulfide <=> L-Homocysteine + Succinate (R01288, EC 2.5.1.48). Catalysed by cystathionine gamma-synthase: metB, P9211_04061.
3-Sulfino-L-alanine => 3-Sulfinylpyruvate. 3-Sulfino-L-alanine + 2-Oxoglutarate <=> 3-Sulfinylpyruvate + L-Glutamate (R02619, EC 2.6.1.1). Catalysed by aspartate aminotransferase: aspC (P9211_07871).
L-Cysteine <=> Mercaptopyruvate. L-Cysteine + 2-Oxoglutarate <=> Mercaptopyruvate + Glutamate (R00896, EC 2.6.1.1). Catalysed by aspartate aminotransferase: aspC.
L-Cysteate <=> 3-Sulfopyruvate. L-Cysteate + 2-Oxoglutarate <=> 3-Sulfopyruvate + L-Glutamate (R02433, EC 2.6.1.1). Catalysed by aspartate aminotransferase: aspC.
3-Phosphonooxypyruvate <=> 3-Phospho-D-glycerate. 3-Phospho-D-glycerate + NAD+ <=> 3-Phosphonooxypyruvate + NADH + H+ (R01513, EC 1.1.1.95). Catalysed by D-3-phosphoglycerate dehydrogenase / 2-oxoglutarate reductase: serA (P9211_14091).
O-Phospho-L-serine => L-Cysteine. O-Phospho-L-serine + Hydrogen sulfide <=> L-Cysteine + Orthophosphate (R07274, EC 2.5.1.47). Catalysed by cysteine synthase: P9211_01381, P9211_04051.

This pathway is Cysteine and methionine metabolism - Prochlorococcus marinus MIT 9211.
KEGG pathway pmj00270
Class: Metabolism > Amino acid metabolism

## Modules complete in this genome
Cysteine biosynthesis, serine => cysteine (M00021)
